Lipopolysaccharide Biosynthesis / Recycling in an organism or community that the file does not name
Subsystem of iECSE_1348 (pascalaldo/bigg_models_data), a genome-scale metabolic model of an organism or community that the file does not name. It holds 59 reactions and 46 genes.
The model file names no subsystems; reactions are grouped by the subsystem or pathway that their identifiers have in BiGG, VMH, KEGG or MetaCyc, so a group may be only a fragment of its pathway.

1. core oligosaccharide lipid A transport via ABC system (periplasm)
   ATP [cytosol] + core oligosaccharide lipid A [cytosol] + H2O [cytosol] => ADP [cytosol] + core oligosaccharide lipid A [periplasm] + H+ [cytosol] + Phosphate [cytosol]
   Genes: ECSE_0973

2. Lipid A core kinase (periplasm)
   core oligosaccharide lipid A + Undecaprenyl diphosphate => core oligosaccharide lipid A diphosphate + Undecaprenyl phosphate  (periplasm)
   Genes: ECSE_2443

3. core oligosaccharide lipid A diphosphate transport via ABC system (periplasm to extracellular)
   ATP [cytosol] + core oligosaccharide lipid A diphosphate [periplasm] + H2O [cytosol] => ADP [cytosol] + core oligosaccharide lipid A diphosphate [extracellular space] + H+ [cytosol] + Phosphate [cytosol]
   Genes: ECSE_3484 and ECSE_3485 and ECSE_3483 and ECSE_4567 and ECSE_4568

4. undecaprenyl phosphate transport (cytoplasm to periplasm)
   Undecaprenyl phosphate [periplasm] => Undecaprenyl phosphate [cytosol]

5. undecaprenyl phosphate-L-Ara4FN transferase
   Undecaprenyl phosphate + uridine 5''-diphospho-{beta}-4-deoxy-4-formamido-L-arabinose => undecaprenyl phosphate-4-amino-4-formyl-L-arabinose + UDP  (cytosol)
   Genes: ECSE_2513

6. undecaprenyl phosphate-L-Ara4FN formylase
   H2O + undecaprenyl phosphate-4-amino-4-formyl-L-arabinose => Formate + undecaprenyl phosphate-4-amino-4-deoxy-L-arabinose  (cytosol)
   Genes: ECSE_2515

7. transport (cytoplasm to periplasm)
   undecaprenyl phosphate-4-amino-4-deoxy-L-arabinose [cytosol] => undecaprenyl phosphate-4-amino-4-deoxy-L-arabinose [periplasm]
   Genes: ECSE_2517 and ECSE_2518

8. 4-amino-4-deoxy-L-arabinotransferase (LPS lipid A modification, periplasmic face of membrane))
   core oligosaccharide lipid A + undecaprenyl phosphate-4-amino-4-deoxy-L-arabinose => 4-Amino-4-deoxy-L-arabinose modified core oligosaccharide lipid A + Undecaprenyl phosphate  (periplasm)
   Genes: ECSE_2516

9. arabinose modified core oligosaccharide lipid A transport via ABC system (periplasm to extracellular)
   4-Amino-4-deoxy-L-arabinose modified core oligosaccharide lipid A [periplasm] + ATP [cytosol] + H2O [cytosol] => 4-Amino-4-deoxy-L-arabinose modified core oligosaccharide lipid A [extracellular space] + ADP [cytosol] + H+ [cytosol] + Phosphate [cytosol]
   Genes: ECSE_3484 and ECSE_3485 and ECSE_3483 and ECSE_4567 and ECSE_4568

10. core oligosaccharide lipid A transport via ABC system (periplasm to extracellular)
   ATP [cytosol] + core oligosaccharide lipid A [periplasm] + H2O [cytosol] => ADP [cytosol] + core oligosaccharide lipid A [extracellular space] + H+ [cytosol] + Phosphate [cytosol]
   Genes: ECSE_3484 and ECSE_3485 and ECSE_3483 and ECSE_4567 and ECSE_4568

11. core oligosaccharide lipid A:hexadecanoate transferase (n-C16:0) (extracellular membrane)
   core oligosaccharide lipid A + H+ + Hexadecanoate (n-C16:0) => H2O + hepta-acylated core oligosaccharide lipid A (E. coli)  (extracellular space)
   Genes: ECSE_0690

12. enterobacterial common antigen (x4) core oligosaccharide lipid A transport via ABC system (periplasm to extracellular)
   ATP [cytosol] + (enterobacterial common antigen)x4 core oligosaccharide lipid A [periplasm] + H2O [cytosol] => ADP [cytosol] + (enterobacterial common antigen)x4 core oligosaccharide lipid A [extracellular space] + H+ [cytosol] + Phosphate [cytosol]
   Genes: ECSE_3484 and ECSE_3485 and ECSE_3483 and ECSE_4567 and ECSE_4568

13. enterobacterial common antigen transferase (flippase, cytoplasm to periplasm)
   Undecaprenyl-diphospho N-acetylglucosamine-N-acetylmannosaminuronate-N-acetamido-4,6-dideoxy-D-galactose [cytosol] => Undecaprenyl-diphospho N-acetylglucosamine-N-acetylmannosaminuronate-N-acetamido-4,6-dideoxy-D-galactose [periplasm]
   Genes: ECSE_4075

14. enterobacterial common antigen polymerase (periplasm)
   2 Undecaprenyl-diphospho N-acetylglucosamine-N-acetylmannosaminuronate-N-acetamido-4,6-dideoxy-D-galactose => (enterobacterial common antigen)x2 undecaprenyl-diphosphate + H+ + Undecaprenyl diphosphate  (periplasm)
   Genes: ECSE_4077 and ECSE_4068

15. enterobacterial common antigen polymerase (periplasm)
   (enterobacterial common antigen)x2 undecaprenyl-diphosphate + Undecaprenyl-diphospho N-acetylglucosamine-N-acetylmannosaminuronate-N-acetamido-4,6-dideoxy-D-galactose => (enterobacterial common antigen)x3 undecaprenyl-diphosphate + H+ + Undecaprenyl diphosphate  (periplasm)
   Genes: ECSE_4077 and ECSE_4068

16. enterobacterial common antigen polymerase (periplasm)
   (enterobacterial common antigen)x3 undecaprenyl-diphosphate + Undecaprenyl-diphospho N-acetylglucosamine-N-acetylmannosaminuronate-N-acetamido-4,6-dideoxy-D-galactose => (enterobacterial common antigen)x4 undecaprenyl-diphosphate + H+ + Undecaprenyl diphosphate  (periplasm)
   Genes: ECSE_4077 and ECSE_4068

17. glucosyltransferase I (LPS core synthesis)
   inner core oligosaccharide lipid A (E coli) + UDPglucose => glucosyl-inner core oligosaccharide lipid A + H+ + UDP  (cytosol)
   Genes: ECSE_3911

18. KDO(2)-lipid IV A transport via ABC system (periplasm to extracellular)
   ATP [cytosol] + H2O [cytosol] + KDO(2)-lipid IV(A) [periplasm] => ADP [cytosol] + H+ [cytosol] + KDO(2)-lipid IV(A) [extracellular space] + Phosphate [cytosol]
   Genes: ECSE_3484 and ECSE_3485 and ECSE_3483 and ECSE_4567 and ECSE_4568

19. 3-deoxy -D-manno-octulosonic -acid 8-phosphate synthase, EC 2.5.1.55
   D-Arabinose 5-phosphate + H2O + Phosphoenolpyruvate => 3-Deoxy-D-manno-octulosonate 8-phosphate + Phosphate  (cytosol)
   Genes: ECSE_1265

20. 3-deoxy-manno-octulosonate-8-phosphatase, EC 3.1.3.45
   H2O + 3-Deoxy-D-manno-octulosonate 8-phosphate => 3-Deoxy-D-manno-2-octulosonate + Phosphate  (cytosol)
   Genes: ECSE_3482

21. 3-deoxy-manno-octulosonate cytidylyltransferase, EC 2.7.7.38
   CTP + 3-Deoxy-D-manno-2-octulosonate => CMP-3-deoxy-D-manno-octulosonate + Diphosphate  (cytosol)
   Genes: ECSE_0977

22. 3-deoxy-D-manno-octulosonic acid transferase, EC 2.4.99.12
   CMP-3-deoxy-D-manno-octulosonate + 2,3,2'3'-Tetrakis(beta-hydroxymyristoyl)-D-glucosaminyl-1,6-beta-D-glucosamine 1,4'-bisphosphate => CMP + H+ + KDO-lipid IV(A)  (cytosol)
   Genes: ECSE_3913

23. 3-deoxy-D-manno-octulosonic acid transferase, EC 2.4.99.13
   CMP-3-deoxy-D-manno-octulosonate + KDO-lipid IV(A) => CMP + H+ + KDO(2)-lipid IV(A)  (cytosol)
   Genes: ECSE_3913

24. Endotoxin Synthesis (lauroyl transferase), EC 2.3.1.241
   Dodecanoyl-ACP (n-C12:0ACP) + KDO(2)-lipid IV(A) => acyl carrier protein + KDO(2)-lipid IV(A) with laurate  (cytosol)
   Genes: ECSE_1117

25. UDP-N-acetylglucosamine acyltransferase, EC 2.3.1.129
   (R)-3-Hydroxytetradecanoyl-[acyl-carrier protein] + UDP-N-acetyl-D-glucosamine <=> acyl carrier protein + UDP-3-O-(3-hydroxytetradecanoyl)-N-acetylglucosamine  (cytosol)
   Genes: ECSE_1158 and ECSE_0180

26. UDP-3-O-acetylglucosamine deacetylase, EC 3.5.1.108
   H2O + UDP-3-O-(3-hydroxytetradecanoyl)-N-acetylglucosamine => Acetate + UDP-3-O-(3-hydroxytetradecanoyl)-D-glucosamine  (cytosol)
   Genes: ECSE_0098

27. UDP-3-O-(3-hydroxymyristoyl)glucosamine acyltransferase, EC 2.3.1.191
   (R)-3-Hydroxytetradecanoyl-[acyl-carrier protein] + UDP-3-O-(3-hydroxytetradecanoyl)-D-glucosamine => acyl carrier protein + H+ + UDP-2,3-bis(3-hydroxytetradecanoyl)glucosamine  (cytosol)
   Genes: ECSE_0178

28. Lipid A disaccaride synthase, EC 2.4.1.182
   2,3-Bis(3-hydroxytetradecanoyl)-beta-D-glucosaminyl 1-phosphate + UDP-2,3-bis(3-hydroxytetradecanoyl)glucosamine => H+ + Lipid A Disaccharide + UDP  (cytosol)
   Genes: ECSE_0181

29. Tetraacyldisaccharide 4'kinase, EC 2.7.1.130
   ATP + Lipid A Disaccharide => ADP + H+ + 2,3,2'3'-Tetrakis(beta-hydroxymyristoyl)-D-glucosaminyl-1,6-beta-D-glucosamine 1,4'-bisphosphate  (cytosol)
   Genes: ECSE_0974

30. UDP-sugar hydrolase, EC 3.6.1.54
   H2O + UDP-2,3-bis(3-hydroxytetradecanoyl)glucosamine => 2 H+ + 2,3-Bis(3-hydroxytetradecanoyl)-beta-D-glucosaminyl 1-phosphate + UMP  (cytosol)
   Genes: ECSE_0549

31. Endotoxin Synthesis (myristoyl transferase), EC 2.3.1.243
   KDO(2)-lipid IV(A) with laurate + Myristoyl-ACP (n-C14:0ACP) => acyl carrier protein + KDO(2)-lipid (A)  (cytosol)
   Genes: ECSE_2031

32. heptosyltransferase I (LPS core synthesis), EC 2.4
   ADP-L-glycero-D-manno-heptose + KDO(2)-lipid (A) => ADP + H+ + heptosyl-kdo2-lipidA  (cytosol)
   Genes: ECSE_3904

33. heptosyltransferase II (LPS core synthesis), EC 2
   ADP-L-glycero-D-manno-heptose + heptosyl-kdo2-lipidA => ADP + H+ + heptosyl-heptosyl-kdo2-lipidA  (cytosol)
   Genes: ECSE_3903

34. LPS heptose kinase I (LPS core synthesis)
   ATP + heptosyl-heptosyl-kdo2-lipidA => ADP + H+ + phospho-heptosyl-heptosyl-kdo2-lipidA  (cytosol)
   Genes: ECSE_3910

35. heptosyltransferase III (LPS core synthesis)
   ADP-L-glycero-D-manno-heptose + phospho-heptosyl-heptosyl-kdo2-lipidA => ADP + H+ + heptosyl-phospho-heptosyl-heptosyl-kdo2-lipidA  (cytosol)
   Genes: ECSE_3912

36. lipid A transport via ABC system (periplasm)
   ATP [cytosol] + H2O [cytosol] + KDO(2)-lipid (A) [cytosol] => ADP [cytosol] + H+ [cytosol] + KDO(2)-lipid (A) [periplasm] + Phosphate [cytosol]
   Genes: ECSE_0973

37. lipid A transport via ABC system (periplasm to extracellular)
   ATP [cytosol] + H2O [cytosol] + KDO(2)-lipid (A) [periplasm] => ADP [cytosol] + H+ [cytosol] + KDO(2)-lipid (A) [extracellular space] + Phosphate [cytosol]
   Genes: ECSE_3484 and ECSE_3485 and ECSE_3483 and ECSE_4567 and ECSE_4568

38. Lipid A:hexadecanoate transferase (n-C16:0) (extracellular membrane)
   H+ + Hexadecanoate (n-C16:0) + KDO(2)-lipid (A) => H2O + hepta-acylated KDO(2)-lipid (A)  (extracellular space)
   Genes: ECSE_0690

39. phosphoethanolamine transferase (c-C16:1)
   KDO(2)-lipid (A) + phosphatidylethanolamine (dihexadec-9enoyl, n-C16:1) => 1,2-Diacyl-sn-glycerol (dihexadec-9-enoyl, n-C16:1) + phosphoethanolamine KDO(2)-lipid (A)  (periplasm)
   Genes: ECSE_3819

40. phosphoethanolamine lipid A transport via ABC system (periplasm to extracellular)
   ATP [cytosol] + phosphoethanolamine KDO(2)-lipid (A) [periplasm] + H2O [cytosol] => ADP [cytosol] + phosphoethanolamine KDO(2)-lipid (A) [extracellular space] + H+ [cytosol] + Phosphate [cytosol]
   Genes: ECSE_3484 and ECSE_3485 and ECSE_3483 and ECSE_4567 and ECSE_4568

41. phosphoethanolamine transferase (c-C16:1)
   KDO(2)-lipid (A) + phosphatidylethanolamine (dioctadec-11-enoyl, n-C18:1) => 1,2-Diacyl-sn-glycerol (dioctadec-11-enoyl, n-C18:1) + phosphoethanolamine KDO(2)-lipid (A)  (periplasm)
   Genes: ECSE_3819

42. Endotoxin Synthesis (palmitoleoyl ACP)
   cis-hexadec-9-enoyl-[acyl-carrier protein] (n-C16:1) + KDO(2)-lipid IV(A) => acyl carrier protein + KDO(2)-lipid IV(A) with palmitoleoyl  (cytosol)
   Genes: ECSE_2675

43. Endotoxin Synthesis (myristoyl transferase)
   KDO(2)-lipid IV(A) with palmitoleoyl + Myristoyl-ACP (n-C14:0ACP) => acyl carrier protein + cold adapted KDO(2)-lipid (A)  (cytosol)
   Genes: ECSE_2031

44. lipid (cold) A transport via ABC system (periplasm)
   ATP [cytosol] + H2O [cytosol] + cold adapted KDO(2)-lipid (A) [cytosol] => ADP [cytosol] + H+ [cytosol] + cold adapted KDO(2)-lipid (A) [periplasm] + Phosphate [cytosol]
   Genes: ECSE_0973

45. cold lipid A transport via ABC system (periplasm to extracellular)
   ATP [cytosol] + H2O [cytosol] + cold adapted KDO(2)-lipid (A) [periplasm] => ADP [cytosol] + H+ [cytosol] + cold adapted KDO(2)-lipid (A) [extracellular space] + Phosphate [cytosol]
   Genes: ECSE_3484 and ECSE_3485 and ECSE_3483 and ECSE_4567 and ECSE_4568

46. O16 antigen (x4) core oligosaccharide lipid A transport via ABC system (periplasm to extracellular)
   ATP [cytosol] + H2O [cytosol] + (O16 antigen)x4 core oligosaccharide lipid A [periplasm] => ADP [cytosol] + H+ [cytosol] + (O16 antigen)x4 core oligosaccharide lipid A [extracellular space] + Phosphate [cytosol]
   Genes: ECSE_3484 and ECSE_3485 and ECSE_3483 and ECSE_4567 and ECSE_4568

47. rhamanosyl-N-acetylglucosamyl-undecaprenyl diphosphate O-acetyltransferase (LPS O16 antigen biosynthesis)
   Acetyl-CoA + rhamanosyl-N-acetylglucosamyl-undecaprenyl diphosphate => O-acetyl-rhamanosyl-N-acetylglucosamyl-undecaprenyl diphosphate + CoA  (cytosol)
   Genes: wbbJ

48. glucosyltransferase II (LPS O16 antigen biosynthesis)
   galactofuranosyl-glucosyl-O-acetyl-rhamanosyl-N-acetylglucosamyl-undecaprenyl diphosphate + UDPglucose => H+ + O16 antigen undecaprenyl diphosphate + UDP  (cytosol)

49. sedoheptulose 7-phosphate isomerase, EC 5.3.1.28
   Sedoheptulose 7-phosphate => D-Glycero-D-manno-heptose 7-phosphate  (cytosol)
   Genes: ECSE_0243

50. D-glycero-D-manno-heptose 7-phosphate kinase
   ATP + D-Glycero-D-manno-heptose 7-phosphate => ADP + D-Glycero-D-manno-heptose 1,7-bisphosphate + H+  (cytosol)
   Genes: ECSE_3332

51. D-glycero-D-manno-heptose 1,7-bisphosphate phosphatase
   D-Glycero-D-manno-heptose 1,7-bisphosphate + H2O => D-Glycero-D-manno-heptose 1-phosphate + Phosphate  (cytosol)
   Genes: ECSE_0202

52. D-glycero-D-manno-hepose 1-phosphate adenyltransferase, EC 2.7.7.70
   ATP + D-Glycero-D-manno-heptose 1-phosphate + H+ => ADP-D-glycero-D-manno-heptose + Diphosphate  (cytosol)
   Genes: ECSE_3332

53. ADP-D-glycero-D-manno-heptose epimerase, EC 5.1.3.20
   ADP-D-glycero-D-manno-heptose => ADP-L-glycero-D-manno-heptose  (cytosol)
   Genes: ECSE_3902

54. UDP-glucuronate C-4'' decarboxylase, EC 1.1.1.305
   NAD+ + UDP-D-glucuronate => CO2 + NADH + UDP-4-keto-pyranose  (cytosol)
   Genes: ECSE_2514

55. UDP-4''-ketopentose:UDP-4-amino-4-deoxy-L-arabinose aminotransferase, EC 2.6.1.87
   L-Glutamate + UDP-4-keto-pyranose <=> 2-Oxoglutarate + uridine 5''-diphospho-{beta}-4-deoxy-4-amino-L-arabinose  (cytosol)
   Genes: ECSE_2512

56. UDP-L-Ara4N formyltransferase, EC 2.1.2.13
   10-Formyltetrahydrofolate + uridine 5''-diphospho-{beta}-4-deoxy-4-amino-L-arabinose => H+ + 5,6,7,8-Tetrahydrofolate + uridine 5''-diphospho-{beta}-4-deoxy-4-formamido-L-arabinose  (cytosol)
   Genes: ECSE_2514

57. glucosyltransferase III (LPS core synthesis)
   glucosyl-galactosyl-glucosyl-inner core oligosaccharide lipid A + UDPglucose => glucosyl-glucosyl-galactosyl-glucosyl-inner core oligosaccharide lipid A + H+ + UDP  (cytosol)
   Genes: ECSE_3907

58. phosphoethanolamine lipid IVa transport via vector periplasm to extracellular
   periplasmic lipid A binding protein + 1' Phosphoethanolamin lipidIVa => 1' Phosphoethanolamin lipidIVa  (periplasm)
   Genes: (ECSE_3485 and ECSE_4567 and ECSE_4568) or (ECSE_3485 and ECSE_4567 and ECSE_4568 and ECSE_3483)

59. phosphoethanolamine lipid IVa transport via vector periplasm to extracellular
   1' Phosphoethanolamin lipidIVa [periplasm] => periplasmic lipid A binding protein [periplasm] + 1' Phosphoethanolamin lipidIVa [extracellular space]
   Genes: ECSE_0055 and ECSE_0710

Genes: ECSE_3484, ECSE_3485, ECSE_3483, ECSE_4567, ECSE_4568, ECSE_3902, ECSE_2443, ECSE_0973, ECSE_4077, ECSE_4068, ECSE_4075, ECSE_1117, ECSE_2031, ECSE_2675, ECSE_3911, ECSE_3332, ECSE_0202, ECSE_3910, ECSE_3904, ECSE_3903, ECSE_3912, ECSE_0977, ECSE_3482, ECSE_1265, ECSE_2516, ECSE_0690, ECSE_0181, ECSE_3913, wbbJ, ECSE_3819, ECSE_0243, ECSE_0974, ECSE_0178, ECSE_1158, ECSE_0180, ECSE_2514, ECSE_2512, ECSE_0098, ECSE_2517, ECSE_2518, ECSE_2515, ECSE_2513, ECSE_0549, ECSE_0055, ECSE_0710, ECSE_3907